Pathway: Fructose and mannose metabolism - Proteus mirabilis HI4320
KEGG pathway pmr00051
Organism: Proteus mirabilis HI4320 (Prokaryotes > Bacteria > Enterobacteria > Proteus)
Derived from the reference map by orthology, which does not show that the pathway is active here.
Class: Metabolism > Carbohydrate metabolism

[Reactions]
  D-Fructose => D-Fructose 6-phosphate. ATP + D-Fructose <=> ADP + D-Fructose 6-phosphate (R00760, EC 2.7.1.4). Catalysed by fructokinase: cscK (PMI2189).
  D-Fructose 6-phosphate => D-Fructose 1,6-bisphosphate. ATP + D-Fructose 6-phosphate <=> ADP + D-Fructose 1,6-bisphosphate (R00756, EC 2.7.1.11). Catalysed by 6-phosphofructokinase 1: pfkA (PMI3203).
  D-Fructose 1,6-bisphosphate => D-Fructose 6-phosphate. D-Fructose 1,6-bisphosphate + H2O <=> D-Fructose 6-phosphate + Orthophosphate (R00762, EC 3.1.3.11). Catalysed by fructose-1,6-bisphosphatase II: glpX (PMI1524); fructose-1,6-bisphosphatase I: fbp (PMI3397).
  D-Fructose 1,6-bisphosphate <=> D-Glyceraldehyde 3-phosphate. D-Fructose 1,6-bisphosphate <=> Glycerone phosphate + D-Glyceraldehyde 3-phosphate (R01068, EC 4.1.2.13). Catalysed by fructose-bisphosphate aldolase, class II: fbaA (PMI0243); fructose-bisphosphate aldolase, class I: fbaB (PMI1592).
  D-Glyceraldehyde 3-phosphate <=> Glycerone phosphate (R01015, EC 5.3.1.1). Catalysed by triosephosphate isomerase (TIM): tpiA (PMI3205).
  D-Fructose 1-phosphate <=> Glycerone phosphate + D-Glyceraldehyde (R02568, EC 4.1.2.13). Catalysed by fructose-bisphosphate aldolase, class II: fbaA; fructose-bisphosphate aldolase, class I: fbaB.
  D-Fructose 1-phosphate => D-Fructose 1,6-bisphosphate. ATP + D-Fructose 1-phosphate <=> ADP + D-Fructose 1,6-bisphosphate (R13203, EC 2.7.1.56). Catalysed by 1-phosphofructokinase: fruK (PMI2157).
  alpha-D-Glucose <=> D-Fructose (R00878, EC 5.3.1.5). Catalysed by xylose isomerase: xylA (PMI1273).
  D-Allose 6-phosphate <=> D-Allulose 6-phosphate (R09030, EC 5.3.1.6). Catalysed by ribose 5-phosphate isomerase B: rpiB (PMI2529).
  D-Mannitol 1-phosphate <=> Mannitol. D-Mannitol 1-phosphate + H2O <=> Mannitol + Orthophosphate (R02167, EC 3.1.3.22). Catalysed by mannitol-1-/sugar-/sorbitol-6-phosphatase: PMI1768; mannitol-1-/sugar-/sorbitol-6-/2-deoxyglucose-6-phosphatase: PMI1021.
